Path2Models BMID000000142389: Atrazine degradation
Organism: Arthrospira platensis (strain NIES-39 / IAM M-135)
1 reaction and 3 genes.
The model assigns no subsystems; reactions are grouped by the KEGG pathway of their KEGG reaction, so a group may be only a fragment of its pathway. Arrows are two-way because the pipeline did not curate directions.

- 2 H(+) + urea + H2O <-> CO(2) + 2 NH4(+) in the intracellular. Urea amidohydrolase (EC 3.5.1.5), encoded by NIES39_G00570 or NIES39_G00580 or NIES39_G00590. KEGG R00131.